Biosynthesis of vancomycin group antibiotics in Sulfolobus islandicus (strain Y.G.57.14 / Yellowstone #1)
Subsystem of Path2Models BMID000000141514, a genome-scale metabolic model of Sulfolobus islandicus (strain Y.G.57.14 / Yellowstone #1). It holds 1 reaction and 3 genes.
The model assigns no subsystems; reactions are grouped by the KEGG pathway of their KEGG reaction, so a group may be only a fragment of its pathway. Arrows are two-way because the pipeline did not curate directions.

1. dTDPglucose 4,6-hydro-lyase (MNXR5009_i), EC 4.2.1.46
   H2O + dTDP-4-dehydro-6-deoxy-alpha-D-glucose <=> dTDP-alpha-D-glucose  (intracellular)
   Genes: YG5714_RS02825 or YG5714_RS03250 or MetaCyc_GHF0_2108_MONOMER